SRR9205684.asm1 (Gibbons-Lab/2021_microbiome_course_data): Exchange and demand reactions
Organism: an organism or community that the file does not name
257 reactions.

Boundary reactions, cytosol, leaves the system: P-Cresol; 4-Hydroxy-benzyl alcohol; S-Adenosyl-4-methylthio-2-oxobutanoate; Siroheme.
Boundary reactions, extracellular space, both ways: 1,4-alpha-D-glucan; 2',3'-Cyclic AMP; 2',3'-Cyclic CMP; 2',3'-Cyclic GMP; 2',3'-Cyclic UMP; 2,5-diketo-D-gluconate; 2-Aminoethylphosphonate; 2-Dehydro-D-gluconate; N 2 methyl 3 5 dinitrophenyl 4 methyl 3 5 dinitroaniline; 2 methylpropanoic acid; 2-Phosphoglycolate; N N bis 3 5 dinitrotolyl amine; 3 AMP; 3 CMP; 3-Methylbutanoic acid; 3 methylbutanoic acid; 3 UMP; 4-Aminobutanoate; 4-Amino-5-hydroxymethyl-2-methylpyrimidine; 4-Hydroxyphenylacetate; Trans 4 Hydroxy L proline; 4 Oxopentanoate; 5-Dehydro-D-gluconate; 5'-deoxyribose; 5-Methylthio-D-ribose; L-alanine-D-glutamate-meso-2,6-diaminoheptanedioate; L-alanine-L-glutamate; L-Cysteate; 3 Hydroxy 7 phenylheptanoic acid; 3 Hydroxy 6 phenylhexanoic acid; 3 Hydroxy 8 phenyloctanoic acid; 3 Hydroxy 5 phenylpentanoic acic; 4-aminobenzoate-glutamate; L Arabinitol; Acetaldehyde; N-Acetyl-D-glucosamine; N-Acetyl-L-glutamate; R Acetoin; Acetamide; Ala L asp L; Ala L glu L; Ala-L-Thr-L; L-Alanine; Ala-Gln; Ala-His; Ala-Leu; D-Alanyl-D-alanine; L-alanylglycine; Alginate 5 units of D mannuronate completelly acetylated; Allantoin; D Arabinose; L-Arabinose; L-Arginine; L-Asparagine; L-Aspartate; Biotin; Butyrate (n-C4:0); Benzoate; Calcium; L-Carnosine; Cellobiose; Cys Gly; Choline; Choline sulfate; Citrate; Chloride; Carboxymycobactin T (R=8 carbon, final carbon is carboxyl group); CO2; Carbon monoxide; Coenzyme A; Co2+; L-Carnitine; Copper; L-Cysteine; 2,3-dihydroxybenzoate; Deoxyadenosine; Decanoate (n-C10:0); Deoxycytidine; Dextrin; Deoxyguanosine; Deoxyinosine; Deoxyribose; Deoxyuridine; 1-deoxy-D-xylulose; Enterochelin; Formaldehyde; Fe2+; Iron (Fe3+); Fe(III)dicitrate; 2-3-dihydroxybenzoylserine trimer-Fe-III; Ferrypyoverdine P putida KT2440 specific; Fe-enterobactin; Folate; D-Fructose; L-Fucose; Fumarate; D-Glucose 1-phosphate; Sn-Glycero-3-phosphoethanolamine; Beta D-Galactose; D-Galactose; D-Galactarate; D-Galactonate; D Galactarate; Galactitol; D-Galacturonate; Glycolaldehyde; D-Glucose; D-Gluconate; D-Glucuronate; L-Glutamine; L-Glutamate; Beta-1,3/1,4-glucan (Barley, n=4, Glc beta1->3,4 Glc); Beta-1,3/1,4-glucan (Barley, n=6, Glc beta1->3,4 Glc); Gly asn L; Gly asp L; Gly-Cys; Glycine; Gly-Gln; Gly glu L; Gly-Leu; Gly-Met; Gly-Phe; Gly pro L C7H12N2O3; Gly-Tyr; Glycine betaine; Glycerol 2-phosphate; Glycerol 3-phosphate; Glycolate; Glycine-glycine-glutamine tripeptide; Reduced glutathione; Guanine; Hydrogen; Hydrogen peroxide; H2O; Hydrogen sulfide; H+; Hydroxylamine; Bicarbonate; L-Histidine; Heptanoate; Hexanoate (n-C6:0); Isobutanol; L-Isoleucine; Indole; Myo-Inositol; Inosine; Iron bound extracellular staphyloferrin A; Iron bound extracellular staphyloferrin B; Potassium; D-Lactate.
Boundary reactions, extracellular space, both ways: L-Lactate; Lactose; L-Leucine; Laminaribiose; L-Lysine; Lysine-glutamine-glycine tripeptide; L-Lyxose; M-Xylene; D-Malate; L-Malate; Maltose; D-Mannose; 2(alpha-D-Mannosyl)-D-glycerate; Mannotetraose; Melibiose; Methanol; Met L ala L C8H16N2O3S; D-Methionine; L-Methionine; 1-O-methyl-Beta-D-glucuronate; L methionine R oxide; L Methionine S oxide; Magnesium; Manganese; Molybdate; Methanesulfonate; Nitrogen; Ammonium; NMN; Nitrite; Nitrate; Nitric oxide; O2; Octadecenoate (n-C18:1); Octanoate (n-C8:0); Ornithine; Oxalate; P-methyltoluene; Phenylethyl alcohol; Phenethylamine; L-Phenylalanine; 7 Phenylheptanoic acid; 6 Phenylhexanoic acid; Protoheme; 8 Phenyloctanoic acid; 5 phenylvaleric acid; Phosphate; Pimelate; Propanoyl phosphate; Diphosphate; L-Proline; L-Prolinylglycine; O-Phospho-L-serine; Pentanoate; Putrescine; Pyoverdine P putida specific; Alpha-D-Ribose 5-phosphate; Raffinose; D-Ribose; Riboflavin C17H20N4O6; L-Rhamnose; Sulfur; Salicylate; Salmochelin-S4; Salmochelin-S4-Fe-III; D-Sorbitol; Selenate; L-Serine; Serine-glutamine-glycine tripeptide; Siroheme; Selenite; Sulfite; Sulfate; Spermidine; Staphyloferrin A; Staphyloferrin B; Succinate; Sucrose; D-tartrate; Taurine; Thiamin; L-Threonine; L-Threonine O-3-phosphate; Thymine; Thymidine; 2 4 6 Trinitrotoluene; Toluene; Trehalose; L-Tryptophan; Thiosulfate; L-Tyrosine; Undecaprenyl diphosphate; Undecaprenyl phosphate; UMP; Uracil; Urea; L-Valine; Xanthosine; Xylotriose; D-Xylose; Xylan (4 backbone units, 1 glcur side chain); Xylobiose; Zinc.